One subsystem of SRR9206286.asm1 (Gibbons-Lab/2021_microbiome_course_data), a genome-scale metabolic model of an organism or community that the file does not name: 26 reactions and 37 genes.
The model file names no subsystems; reactions are grouped by the subsystem or pathway that their identifiers have in BiGG, VMH, KEGG or MetaCyc, so a group may be only a fragment of its pathway.

1. ATP synthase (four protons for one ATP) (periplasm), EC 3.6.3.14
   ADP [cytosol] + 4 H+ [periplasm] + Phosphate [cytosol] <=> ATP [cytosol] + H2O [cytosol] + 3 H+ [cytosol]
   Genes: (k141_104_70 and k141_104_77) or (k141_104_77 and k141_104_78) or (k141_104_70 and k141_104_73 and k141_104_77) or (k141_104_70 and k141_104_75 and k141_104_77)

2. Calcium transport via ABC system, EC 3.6.3.8
   ATP [cytosol] + Calcium [extracellular space] + H2O [cytosol] => ADP [cytosol] + Calcium [cytosol] + H+ [cytosol] + Phosphate [cytosol]
   Genes: k141_54_26

3. Ubiquinol   cytochrome c reductase
   2 Ferricytochrome c C42H52FeN8O6S2 [cytosol] + 2 H+ [cytosol] + Ubiquinol-8 [cytosol] => 2 Ferrocytochrome c C42H53FeN8O6S2 [cytosol] + 2 H+ [periplasm] + Ubiquinone-8 [cytosol]

4. Cytochrome oxidase bd (ubiquinol-8: 2 protons)
   2 H+ [cytosol] + 0.5 O2 [cytosol] + Ubiquinol-8 [cytosol] => H2O [cytosol] + 2 H+ [extracellular space] + Ubiquinone-8 [cytosol]
   Genes: k141_187_123

5. Cytochrome oxidase bd (ubiquinol-8: 2 protons) (periplasm)
   2 H+ [cytosol] + 0.5 O2 [cytosol] + Ubiquinol-8 [cytosol] => H2O [cytosol] + 2 H+ [periplasm] + Ubiquinone-8 [cytosol]
   Genes: k141_187_123

6. Hydrogenase (ubiquinone-8: 2 protons) (periplasm)
   Hydrogen [cytosol] + 2 H+ [cytosol] + Ubiquinone-8 [cytosol] => 2 H+ [periplasm] + Ubiquinol-8 [cytosol]
   Genes: k141_24_12

7. L-Lactate dehydrogenase (ubiquinone), EC 1.1.2.3
   L-Lactate + Ubiquinone-8 => Pyruvate + Ubiquinol-8  (cytosol)
   Genes: k141_134_9

8. Pyruvate oxidase
   H2O + Pyruvate + Ubiquinone-8 => Acetate + CO2 + Ubiquinol-8  (cytosol)
   Genes: k141_168_4

9. NADH dehydrogenase (ubiquinone-8 & 3 protons) (periplasm), EC 1.6.5.3
   4 H+ [cytosol] + NADH [cytosol] + Ubiquinone-8 [cytosol] => 3 H+ [periplasm] + NAD+ [cytosol] + Ubiquinol-8 [cytosol]
   Genes: (k141_158_31 and k141_24_10 and k141_24_11 and k141_24_12 and k141_24_13 and k141_24_6 and k141_24_8) or (k141_158_31 and k141_24_10 and k141_24_11 and k141_24_12 and k141_24_13 and k141_24_4 and k141_24_6 and k141_24_8) or (k141_158_29 and k141_158_31 and k141_24_11 and k141_24_12 and k141_24_13 and k141_24_4 and k141_24_6 and k141_24_7 and k141_24_8)

10. NADH dehydrogenase (ubiquinone-8 )
   H+ + NADH + Ubiquinone-8 => NAD+ + Ubiquinol-8  (cytosol)
   Genes: k141_219_25 or k141_24_4 or (k141_158_29 and k141_158_31 and k141_24_10 and k141_24_11 and k141_24_12 and k141_24_5 and k141_24_6 and k141_24_8)

11. NAD transhydrogenase, EC 1.6.1.1, 1.6.1.2, 1.6.1.3
   NAD+ + NADPH => NADH + NADP+  (cytosol)
   Genes: k141_219_30 or k141_219_42

12. Nitrite Reductase (NADH), EC 1.7.1.15, 1.7.1.4
   5 H+ + 3 NADH + Nitrite => 2 H2O + 3 NAD+ + Ammonium  (cytosol)
   Genes: k141_228_7

13. Polyphosphate kinase
   ATP + Phosphate => ADP + Diphosphate  (cytosol)
   Genes: k141_129_5 or k141_152_135 or k141_89_298

14. Polyphosphate kinase
   ATP + Diphosphate => ADP + Inorganic triphosphate  (cytosol)
   Genes: k141_129_5 or k141_152_135 or k141_89_298

15. Succinate dehyrdogenase
   FADH2 + Ubiquinone-8 => FAD + Ubiquinol-8  (cytosol)
   Genes: k141_168_19

16. Succinate dehydrogenase (irreversible)
   Ubiquinone-8 + Succinate => Fumarate + Ubiquinol-8  (cytosol)
   Genes: k141_227_18 or (k141_227_18 and k141_55_94)

17. NAD(P) transhydrogenase (periplasm), EC 1.6.1.1
   2 H+ [periplasm] + NADH [cytosol] + NADP+ [cytosol] => 2 H+ [cytosol] + NAD+ [cytosol] + NADPH [cytosol]
   Genes: k141_219_42

18. Thioredoxin reductase (NADPH), EC 1.6.4.5, 1.8.1.9
   H+ + NADPH + Oxidized thioredoxin => NADP+ + Reduced thioredoxin  (cytosol)
   Genes: k141_149_48 or k141_16_48 or k141_190_61 or k141_208_76 or k141_216_70 or (k141_149_48 and k141_190_61) or (k141_190_61 and k141_208_76)

19. Cytochrome oxidase bd (menaquinol-8: 2 protons) (periplasm)
   2 H+ [cytosol] + Menaquinol 8 [cytosol] + 0.5 O2 [cytosol] => H2O [cytosol] + 2 H+ [periplasm] + Menaquinone 8 [cytosol]
   Genes: k141_187_123 or (k141_187_123 and k141_21_23 and k141_38_2)

20. L-Lactate dehydrogenase (menaquinone), EC 1.1.2.3
   L-Lactate + Menaquinone 8 => Menaquinol 8 + Pyruvate  (cytosol)
   Genes: k141_134_9

21. Quinol monooxygenase (menaquinol 8)
   Menaquinol 8 + 2 O2 => 2 H+ + Menaquinone 8 + 2 Superoxide anion  (cytosol)

22. NADH dehydrogenase (menaquinone-8 & 0 protons)
   H+ + Menaquinone 8 + NADH => Menaquinol 8 + NAD+  (cytosol)
   Genes: k141_219_25 or (k141_158_31 and k141_24_10 and k141_24_11 and k141_24_12 and k141_24_13 and k141_24_6 and k141_24_8) or (k141_158_29 and k141_158_31 and k141_24_10 and k141_24_11 and k141_24_12 and k141_24_5 and k141_24_6 and k141_24_8)

23. NADH dehydrogenase (menaquinone-8 & 3 protons) (periplasm), EC 1.6.5.3
   4 H+ [cytosol] + Menaquinone 8 [cytosol] + NADH [cytosol] => 3 H+ [periplasm] + Menaquinol 8 [cytosol] + NAD+ [cytosol]
   Genes: (k141_158_31 and k141_24_10 and k141_24_11 and k141_24_12 and k141_24_13 and k141_24_6 and k141_24_8) or (k141_158_31 and k141_24_10 and k141_24_11 and k141_24_12 and k141_24_13 and k141_24_4 and k141_24_6 and k141_24_8)

24. NADH dehydrogenase (demethylmenaquinone-8 & 3 protons) (periplasm), EC 1.6.5.3
   2-Demethylmenaquinone 8 [cytosol] + 4 H+ [cytosol] + NADH [cytosol] => 2-Demethylmenaquinol 8 [cytosol] + 3 H+ [periplasm] + NAD+ [cytosol]
   Genes: (k141_158_31 and k141_24_10 and k141_24_11 and k141_24_12 and k141_24_13 and k141_24_6 and k141_24_8) or (k141_158_31 and k141_24_10 and k141_24_11 and k141_24_12 and k141_24_13 and k141_24_4 and k141_24_6 and k141_24_8)

25. Tetrathionate Dehydrogenase Demethylmenaquinol 8 periplasm
   2-Demethylmenaquinol 8 [cytosol] + Tetrathionate [periplasm] => 2-Demethylmenaquinone 8 [cytosol] + 2 H+ [periplasm] + 2 Thiosulfate [periplasm]

26. NADH dehydrogenase (demethylmenaquinone-8 & 0 protons)
   2-Demethylmenaquinone 8 + H+ + NADH => 2-Demethylmenaquinol 8 + NAD+  (cytosol)
   Genes: k141_219_25 or (k141_158_31 and k141_24_10 and k141_24_11 and k141_24_12 and k141_24_13 and k141_24_6 and k141_24_8) or (k141_158_29 and k141_158_31 and k141_24_10 and k141_24_11 and k141_24_12 and k141_24_5 and k141_24_6 and k141_24_8)

Genes: k141_104_70, k141_104_77, k141_104_78, k141_104_73, k141_104_75, k141_54_26, k141_187_123, k141_21_23, k141_38_2, k141_24_12, k141_134_9, k141_219_25, k141_158_31, k141_24_10, k141_24_11, k141_24_13, k141_24_6, k141_24_8, k141_158_29, k141_24_5, k141_24_4, k141_24_7, k141_219_30, k141_219_42, k141_228_7, k141_168_4, k141_129_5, k141_152_135, k141_89_298, k141_168_19, k141_227_18, k141_55_94, k141_149_48, k141_16_48, k141_190_61, k141_208_76, k141_216_70

Subsystem: Oxidative Phosphorylation